Organism: Rattus norvegicus
Category: Metabolic

## Description
A triglyceride (TG, triacylglycerol, TAG, or triacylglyceride) is an ester derived from glycerol and three fatty acids. Triglycerides are the main constituents of body fat in humans and other animals, as well as vegetable fat. They are also present in the blood to enable the bidirectional transference of adipose fat and blood glucose from the liver, and are a major component of human skin oils (Wikipedia). De novo biosynthesis of triglycerides is also known as the phosphatidic acid pathway, and it is mainly associated with the liver and adipose tissue. All membrane-localized enzymes are coloured dark green in the image. First, dihydroxyacetone phosphate (or glycerone phosphate) from glycolysis is used by the cytosolic enzyme glycerol-3-phosphate dehydrogenase [NAD(+)] to synthesize sn-glycerol 3-phosphate. Second, the mitochondrial outer membrane enzyme glycerol-3-phosphate acyltransferase esterifies an acyl-group to the sn-1 position of sn-glycerol 3-phosphate to form 1-acyl-sn-glycerol 3-phosphate (lysophosphatidic acid or LPA). The next three steps are localized to the endoplasmic reticulum membrane. The enzyme 1-acyl-sn-glycerol-3-phosphate acyltransferase converts LPA into phosphatidic acid (1,2-diacyl-sn-glycerol 3-phosphate) by esterifying an acyl-group to the sn-2 position of the glycerol backbone. Next, magnesium-dependent phosphatidate phosphatase catalyzes the conversion of phosphatidic acid into diacylglycerol. Last, the enzyme diacylglycerol O-acyltransferase synthesizes triacylglycerol from diacylglycerol and a fatty acyl-CoA.

## Proteins
Glycerol-3-phosphate dehydrogenase [NAD(+)] (Gpd1l, D3ZAP9); Glycerol-3-phosphate acyltransferase 2, mitochondrial (Gpat2, D3ZI76); 1-acylglycerol-3-phosphate O-acyltransferase 1; Lipin 2; Diacylglycerol O-acyltransferase 1 (Dgat1, Q9ERM3)

## Metabolites
Anteisopentacosanoyl-CoA; Coenzyme A; DG(8:0/a-25:0/0:0); Dihydroxyacetone phosphate; Glycerol 3-phosphate; Hydrogen Ion; Isotridecanoyl-CoA; LPA(8:0/0:0); NAD; NADH; Octanoyl-CoA; PA(8:0/a-25:0); Phosphate; TG(8:0/a-25:0/i-13:0); Water

## Reactions and transport
1. NADH + Dihydroxyacetone phosphate + Hydrogen Ion => NAD + Glycerol 3-phosphate; catalysed by Glycerol-3-phosphate dehydrogenase [NAD(+)], cytoplasmic (Gpd1l)
2. Octanoyl-CoA + Glycerol 3-phosphate => Coenzyme A + LPA(8:0/0:0); catalysed by Glycerol-3-phosphate acyltransferase 2, mitochondrial (Gpat2)
3. Transport: LPA(8:0/0:0) [Mitochondrial Outer Membrane] => LPA(8:0/0:0) [Endoplasmic Reticulum Membrane]
4. LPA(8:0/0:0) + Anteisopentacosanoyl-CoA => Coenzyme A + PA(8:0/a-25:0); catalysed by 1-acylglycerol-3-phosphate O-acyltransferase 1
5. PA(8:0/a-25:0) + Water => DG(8:0/a-25:0/0:0) + Phosphate; catalysed by Lipin 2
6. DG(8:0/a-25:0/0:0) + Isotridecanoyl-CoA => Coenzyme A + TG(8:0/a-25:0/i-13:0); catalysed by Diacylglycerol O-acyltransferase (Dgat1)

## Linked pathways
Glycolysis via Dihydroxyacetone phosphate

Pathway: De Novo Triacylglycerol Biosynthesis TG(8:0/a-25:0/i-13:0) (SMP0106571, PW107612)